Reactions with no subsystem in Prevotella corporis DSM 18810 = JCM 8529
Subsystem of Prevotella_corporis_DSM_18810 (opencobra/cobratoolbox), a genome-scale metabolic model of Prevotella corporis DSM 18810 = JCM 8529. It holds 6 reactions and 21 genes.

- ADP [cytosol] + 4 H+ [extracellular space] + phosphate [cytosol] => ATP [cytosol] + H2O [cytosol] + 3 H+ [cytosol]. ATP synthase (four protons for one ATP), encoded by g.207237.CDS.1992 and g.207237.CDS.1741 and g.207237.CDS.1031 and g.207237.CDS.1598 and g.207237.CDS.1572 and g.207237.CDS.1124 and g.207237.CDS.1864 and g.207237.CDS.1904 and unknown gene.
- 2 H+ [cytosol] + 0.5 O2 [cytosol] + Ubiquinol-8 [cytosol] => H2O [cytosol] + 2 H+ [extracellular space] + Ubiquinone-8 [cytosol]. cytochrome oxidase bd (ubiquinol-8: 2 protons), encoded by (g.207237.CDS.514 and g.207237.CDS.452) or unknown genes and g.207237.CDS.299 and unknown gene).
- 2 H+ [cytosol] + Menaquinol 8 [cytosol] + 0.5 O2 [cytosol] => H2O [cytosol] + 2 H+ [extracellular space] + Menaquinone 8 [cytosol]. cytochrome oxidase bd (menaquinol-8: 2 protons), encoded by g.207237.CDS.514 or g.207237.CDS.452 or g.207237.CDS.299.
- 0.0030965 10-Formyltetrahydrofolate + 0.0030965 2-Demethylmenaquinone 8 + 0.0030965 5-Methyltetrahydrofolate + 0.0030965 acyl carrier protein + 0.025011 Peptidoglycan polymer (n subunits) + 0.0030965 Adenosylcobalamin + 0.42793 L-alanine + 0.0030965 S-Adenosyl-L-methionine + 0.2467 L-argininium(1+) + 0.20083 L-asparagine + 0.20083 L-aspartate(1-) + 40.1102 ATP + 0.0030965 calcium(2+) + 0.0030965 Chloride + 0.010648 cardiolipin (tetraoctadecanoyl, n-C18:0) + 0.010648 cardiolipin (14-methyl-hexadecanoyl, anteiso-C17) + 0.010648 cardiolipin (15-methyl-hexadecanoyl, iso-C17) + 0.0030965 CoA + 0.0030965 Co2+ + 0.025011 core oligosaccharide lipid A + 0.084104 CTP + 0.0030965 Cu2+ + 0.076146 L-cysteine + 0.017904 dATP + 0.014139 dCTP + 0.014139 dGTP + DNA replication + 0.017904 dTTP + 0.0030965 FAD + 0.0030965 Fe2+ + 0.0030965 Fe3+ + 0.21909 L-glutamine + 0.21909 L-glutamate(1-) + 0.50987 Glycine + 0.0030965 Reduced glutathione + 0.13541 GTP + 35.5403 H2O + 0.079264 L-histidine + 0.2418 L-isoleucine + 0.0030965 potassium + 0.37539 L-leucine + 0.28544 L-lysinium(1+) + 0.1278 L-methionine + 0.0030965 magnesium + 0.0030965 Mn2+ + 0.0030965 Menaquinone 8 + 0.0030965 NAD+ + 0.0030965 NADP+ + 0.010648 phosphatidylethanolamine (dioctadecanoyl, n-C18:0) + 0.010648 Phosphatidylethanolamine (14-methyl-hexadecanoyl, anteiso-C17) + 0.010648 Phosphatidylethanolamine (15-methyl-hexadecanoyl, iso-C17) + 0.010648 Phosphatidylglycerol (dioctadecanoyl, n-C18:0) + 0.010648 Phosphatidylglycerol (14-methyl-hexadecanoyl, anteiso-C17) + 0.010648 Phosphatidylglycerol (15-methyl-hexadecanoyl, iso-C17) + 0.15452 L-phenylalanine + 0.0030965 Protoheme + 0.18435 L-proline + Protein biosynthesis + 0.0030965 Putrescine + 0.0030965 Pyridoxal 5-phosphate + 0.0030965 Ubiquinone-8 + 0.0030965 Riboflavin + RNA transcription + 0.17946 L-serine + 0.0030965 Siroheme + 0.0030965 sulfate + 0.0030965 Spermidine + 0.0030965 5,6,7,8-Tetrahydrofolate + 0.0030965 Thiamine diphosphate + 0.21107 L-threonine + 0.047202 L-tryptophan + 0.12068 L-tyrosine + 0.025011 Undecaprenyl diphosphate + 0.090832 UTP + 0.35223 L-valine + 0.0030965 Zinc => 0.025011 Peptidoglycan polymer (n-1 subunits) + 40 ADP + 0.0030965 apoprotein + Produced biomass + 0.0030965 Cobinamide + 0.0030965 5,6-Dimethylbenzimidazole + 40 H+ + 39.9969 phosphate + 0.4846 Diphosphate in the cytosol. biomass301, no gene assigned.
- Hydrogen [cytosol] + 2 H+ [cytosol] + Ubiquinone-8 [cytosol] => 2 H+ [extracellular space] + Ubiquinol-8 [cytosol]. hydrogenase (ubiquinone-8: 2 protons), encoded by unknown genes and g.207237.CDS.514 and unknown genes.
- 4.5 H+ [cytosol] + NADH [cytosol] + Ubiquinone-8 [cytosol] => 3.5 H+ [extracellular space] + NAD+ [cytosol] + Ubiquinol-8 [cytosol]. NADH dehydrogenase (ubiquinone-8 & 3.5 protons) (EC 1.6.5.3), encoded by g.207237.CDS.1336 and g.207237.CDS.1231 and g.207237.CDS.1401 and g.207237.CDS.1994 and g.207237.CDS.1940 and g.207237.CDS.1139 and unknown gene and g.207237.CDS.1742 and unknown genes and g.207237.CDS.1563 and g.207237.CDS.1069 and g.207237.CDS.1705 and g.207237.CDS.1563.